iTpar (maureencarey/paradigm): Drug metabolism - other enzymes
Organism: an organism or community that the file does not name
3 reactions and 2 genes.
The model file names no subsystems; reactions are grouped by the subsystem or pathway that their identifiers have in BiGG, VMH, KEGG or MetaCyc, so a group may be only a fragment of its pathway.

reaction | equation | compartment | EC | gene rule | PMID
6TINS5MPOR: 6-thioinosine 5'-monophosphate:NAD oxidoreductase | 6-Thioinosine-5'-monophosphate + H2O + Nicotinamide adenine dinucleotide => 6-Thioxanthine 5'-monophosphate + H+ + Nicotinamide adenine dinucleotide - reduced | cytoplasm | 1.1.1.205 | - | -
6TXAN5MPAML: 6-thioxanthine 5'-monophosphate:L-glutamine amido-ligase | 6-Thioxanthine 5'-monophosphate + ATP + L-Glutamine + H2O => 6-Thioguanosine monophosphate + AMP + L-Glutamate + 2 H+ + Diphosphate | cytoplasm | 6.3.5.2 | TP01_0862 | -
5FLURAPRT: 5-fluorouracil phosphoribosyltransferase | 5-Fluorouracil + 5-Phospho-alpha-D-ribose 1-diphosphate => 5-Fluorouridine monophosphate + H+ + Diphosphate | cytoplasm | 2.4.2.10 | TP01_0073 | -